Pyridoxin (Vitamin B6) Biosynthesis in Francisella tularensis subsp. tularensis SCHU S4
Subsystem of Francisella tularensis subsp. tularensis Schu 4 SEED model (ModelSEED/ProjectNotebooks), a genome-scale metabolic model of Francisella tularensis subsp. tularensis SCHU S4. It holds 6 reactions and 5 genes.

reaction | equation | compartment | EC | gene rule | PMID
ATP:pyridoxal 5'-phosphotransferase | ATP + Pyridoxal <=> ADP + Pyridoxal phosphate | cytosol | 2.7.1.35 | peg.727 | -
D-erythrose 4-phosphate:NAD+ oxidoreductase | H2O + NAD + D-Erythrose4-phosphate <=> NADH + 2 H+ + 4-Phosphoerythronate | cytosol | 1.2.1.72 | peg.1151 | -
rxn05144 | L-Glutamine + Glyceraldehyde3-phosphate + D-Ribulose5-phosphate => 3 H2O + Phosphate + Pyridoxal phosphate + L-Glutamate + 2 H+ | cytosol | - | peg.27 and peg.28 | -
O-Phospho-4-hydroxy-L-threonine:2-oxoglutarate aminotransferase | 2-Oxoglutarate + 4-(Phosphonooxy)-threonine <=> L-Glutamate + 2-Oxo-3-hydroxy-4-phosphobutanoate | cytosol | 2.6.1.52 | peg.67 | -
ATP:pyridoxal 5'-phosphotransferase | ATP + PM <=> ADP + Pyridoxamine phosphate | cytosol | 2.7.1.35 | peg.727 | -
ATP:pyridoxal 5'-phosphotransferase | ATP + Pyridoxol <=> ADP + Pyridoxine phosphate | cytosol | 2.7.1.35 | peg.727 | -

Genes: peg.727, peg.1151, peg.27, peg.28, peg.67